Iron metabolism in an organism or community that the file does not name
Subsystem of new_model_v2 (LewisLabUCSD/celegans_reconciliation), a genome-scale metabolic model of an organism or community that the file does not name. It holds 11 reactions and 6 genes.

1. protoheme farnesyltransferase (RM07411)
   H2O [mitochondrion] + Farnesyl diphosphate [cytosol] + Protoheme [mitochondrion] → Diphosphate [mitochondrion] + heme O [mitochondrion]
   Genes: Y46G5A.2

2. heme A synthase (RM07412)
   O2 + heme O ⇌ H2O + heme A  (mitochondrion)
   Genes: T06D8.5

3. heme A demand (DMN0006)
   heme A →  (mitochondrion)
   Genes: NA

4. heme O demand (DMN0005)
   heme O →  (mitochondrion)
   Genes: NA

5. fe2 demand (DMN0007)
   Fe2+ →  (cytosol)
   Genes: NA

6. fe3 storage (DMN0008)
   Fe3+ →  (cytosol)
   Genes: NA

7. heme transport into intestine (TCE5006)
   Protoheme [extracellular space] → Protoheme [cytosol]
   Genes: R02E12.6 or F36H1.5

8. heme protein synthesis (RCC0076)
   Apohemeprotein + Protoheme ⇌ Hemeprotein  (cytosol)
   Genes: NA

9. other heme protein demand (DMN0004)
   Hemeprotein → Apohemeprotein  (cytosol)
   Genes: NA

10. Cytochrome c apocytochrome-c-lyase (RM02480)
   Apo cytochrome C + Protoheme ⇌ Ferrocytochrome C  (mitochondrion)
   Genes: T06D8.6

11. cytochrome C demand (DMN0003)
   Ferrocytochrome C → Apo cytochrome C  (mitochondrion)
   Genes: NA

Genes: T06D8.6, NA, Y46G5A.2, T06D8.5, R02E12.6, F36H1.5